# Cardiolipin Biosynthesis CL(14:0/16:0/18:4(6Z,9Z,12Z,15Z)/22:6(4Z,7Z,10Z,13Z,16Z,19Z)) (SMP0199829, PW201522)

Organism: Homo sapiens
Category: Metabolite Pathway / Metabolic

## Reactions among these elements
1. Dihydroxyacetone phosphate + NADH => Glycerol 3-phosphate + NAD; enzyme: Glycerol-3-phosphate dehydrogenase [NAD(+)], cytoplasmic (GPD1)
2. CDP-DG(14:0/16:0) + Glycerol 3-phosphate => PGP(14:0/16:0) + Cytidine monophosphate; enzyme: CDP-diacylglycerol--glycerol-3-phosphate 3-phosphatidyltransferase, mitochondrial
3. Tetradecanoyl-CoA  + Glycerol 3-phosphate => Coenzyme A + LysoPA(14:0/0:0); enzyme: Glycerol-3-phosphate acyltransferase (GPAM), glycerol-3-phosphate acyltransferase

## Proteins
Glycerol-3-phosphate dehydrogenase [NAD(+)], cytoplasmic (GPD1, P21695); 1-Acyl-sn-glycerol-3-phosphate acyltransferase epsilon (AGPAT5, Q9NUQ2); Phosphatidate cytidylyltransferase 2 (CDS2, O95674); CDP-diacylglycerol--glycerol-3-phosphate 3-phosphatidyltransferase, mitochondrial (PGS1, Q32NB8); Phosphatidylglycerophosphatase and protein-tyrosine phosphatase 1 (PTPMT1, Q8WUK0); Cardiolipin synthase (CRLS1, Q9UJA2); Glycerol-3-phosphate acyltransferase

## Genes in the diagram
GPAM

## Metabolites
CDP-DG(14:0/16:0); Coenzyme A; Cytidine monophosphate; Cytidine triphosphate; Dihydroxyacetone phosphate; Glycerol 3-phosphate; Hydrogen Ion; LysoPA(14:0/0:0); NAD; NADH; PA(14:0/16:0); PG(16:0/16:0); PGP(14:0/16:0); Phosphate; Pyrophosphate; Tetradecanoyl-CoA ; Water

## Summary
Cardiolipin (CL) is an important component of the inner mitochondrial membrane where it constitutes about 20% of the total lipid composition. It is essential for the optimal function of numerous enzymes that are involved in mitochondrial energy metabolism (Wikipedia). Cardiolipin biosynthesis occurs mainly in the mitochondria, but there also exists an alternative synthesis route for CDP-diacylglycerol that takes place in the endoplasmic reticulum. This second route may supplement this pathway. All membrane-localized enzymes are coloured dark green in the image. First, dihydroxyacetone phosphate (or glycerone phosphate) from glycolysis is used by the cytosolic enzyme glycerol-3-phosphate dehydrogenase [NAD(+)] to synthesize sn-glycerol 3-phosphate. Second, the mitochondrial outer membrane enzyme glycerol-3-phosphate acyltransferase esterifies an acyl-group to the sn-1 position of sn-glycerol 3-phosphate to form 1-acyl-sn-glycerol 3-phosphate (lysophosphatidic acid or LPA). Third, the enzyme 1-acyl-sn-glycerol-3-phosphate acyltransferase converts LPA into phosphatidic acid (PA or 1,2-diacyl-sn-glycerol 3-phosphate) by esterifying an acyl-group to the sn-2 position of the glycerol backbone. PA is then transferred to the inner mitochondrial membrane to continue cardiolipin synthesis. Fourth, magnesium-dependent phosphatidate cytidylyltransferase catalyzes the conversion of PA into CDP-diacylglycerol. Fifth, CDP-diacylglycerol--glycerol-3-phosphate 3-phosphatidyltransferase synthesizes phosphatidylglycerophosphate (PGP). Sixth, phosphatidylglycerophosphatase and protein-tyrosine phosphatase dephosphorylates PGP to form phosphatidylglycerol (PG). Last, cardiolipin synthase catalyzes the synthesis of cardiolipin by transferring a phosphatidyl group from a second CDP-diacylglycerol to PG. It requires a divalent metal cation cofactor.

## References
PMID 16678169, PMID 21173190, PMID 22409430, PMID 18238778, PMID 24549054, PMID 7772607, PMID 14702039, PMID 17974005